Pathway: Biosynthesis of secondary metabolites - Cercocebus atys (sooty mangabey) (part 2 of 3)
KEGG pathway caty01110
Organism: Cercocebus atys (sooty mangabey) (Eukaryotes > Animals > Mammals > Primates)
Genes are placed on KEGG's reference pathway by orthology. The organism may not use every step.

## Further reactions
- Oxaloacetate <=> Phosphoenolpyruvate. GTP + Oxaloacetate <=> GDP + Phosphoenolpyruvate + CO2 (R00431, EC 4.1.1.32). Catalysed by phosphoenolpyruvate carboxykinase (GTP): PCK1 (105585335), PCK2 (105600256).
- Oxaloacetate <=> Phosphoenolpyruvate. ITP + Oxaloacetate <=> IDP + Phosphoenolpyruvate + CO2 (R00726, EC 4.1.1.32). Catalysed by phosphoenolpyruvate carboxykinase (GTP): PCK1, PCK2.
- Sinapyl alcohol <=> Syringyl lignin (R03919, EC 1.11.1.7). Catalysed by peroxiredoxin 6: PRDX6 (105597560).
- 3,4-Dihydroxy-L-phenylalanine <=> Dopamine. 3,4-Dihydroxy-L-phenylalanine <=> Dopamine + CO2 (R02080, EC 4.1.1.28). Catalysed by aromatic-L-amino-acid/L-tryptophan decarboxylase: DDC.
- Dopamine <=> 3,4-Dihydroxyphenylacetaldehyde. Dopamine + H2O + Oxygen <=> 3,4-Dihydroxyphenylacetaldehyde + Ammonia + Hydrogen peroxide (R04300, EC 1.4.3.21, 1.4.3.4). Catalysed by monoamine oxidase: MAOB (105590551), 105590553; primary-amine oxidase: AOC3 (105579692), AOC2 (105579693).
- L-Tyrosine <=> 3-(4-Hydroxyphenyl)pyruvate. L-Tyrosine + H2O + Oxygen <=> 3-(4-Hydroxyphenyl)pyruvate + Ammonia + Hydrogen peroxide (R00729, EC 1.4.3.2). Catalysed by L-amino-acid oxidase: IL4I1 (105595313).
- L-Tyrosine <=> 3,4-Dihydroxy-L-phenylalanine. L-Tyrosine + Oxygen <=> 3,4-Dihydroxy-L-phenylalanine + H2O (R00731, EC 1.14.18.1). Catalysed by tyrosinase: TYR (105592966).
- L-Tyrosine <=> 3-(4-Hydroxyphenyl)pyruvate. L-Tyrosine + 2-Oxoglutarate <=> 3-(4-Hydroxyphenyl)pyruvate + L-Glutamate (R00734, EC 2.6.1.1, 2.6.1.5). Catalysed by tyrosine aminotransferase: TAT; aspartate aminotransferase, cytoplasmic: GOT1, GOT1L1; aspartate aminotransferase, mitochondrial: GOT2.
- L-Tyrosine <=> Tyramine. L-Tyrosine <=> Tyramine + CO2 (R00736, EC 4.1.1.28). Catalysed by aromatic-L-amino-acid/L-tryptophan decarboxylase: DDC.
- Tyramine <=> Dopamine. Tyramine + Oxygen + NADH + H+ <=> Dopamine + NAD+ + H2O (R02383, EC 1.14.18.1). Catalysed by tyrosinase: TYR.
- L-Tyrosine <=> 3,4-Dihydroxy-L-phenylalanine. L-Tyrosine + Tetrahydrobiopterin + Oxygen <=> 3,4-Dihydroxy-L-phenylalanine + 4a-Hydroxytetrahydrobiopterin (R07212, EC 1.14.16.2). Catalysed by tyrosine 3-monooxygenase: TH (105577265).
- Coniferyl alcohol <=> Guaiacyl lignin (R02596, EC 1.11.1.7). Catalysed by peroxiredoxin 6: PRDX6.
- 4-Coumaryl alcohol <=> p-Hydroxyphenyl lignin (R04007, EC 1.11.1.7). Catalysed by peroxiredoxin 6: PRDX6.
- Dimethylallyl diphosphate <=> tRNA containing 6-isopentenyladenosine. Dimethylallyl diphosphate + tRNA adenine <=> Diphosphate + tRNA containing 6-isopentenyladenosine (R01122, EC 2.5.1.75). Catalysed by tRNA dimethylallyltransferase: TRIT1 (105594713).
- Menaquinone <=> Menaquinol. Menaquinone + H+ + NADH <=> Menaquinol + NAD+ (R02964, EC 1.6.5.2). Catalysed by NAD(P)H dehydrogenase (quinone): NQO1 (105580541).
- Menaquinol <=> 2,3-Epoxymenaquinone. 2,3-Epoxymenaquinone + Gla protein + H2O <=> Menaquinol + Gla protein precursor + CO2 + Oxygen (R09991, EC 4.1.1.90). Catalysed by vitamin K-dependent gamma-carboxylase: GGCX (105587647).
- Menaquinone <=> 2,3-Epoxymenaquinone. 2,3-Epoxymenaquinone + Dithiothreitol <=> Menaquinone + Oxidized dithiothreitol + H2O (R09992, EC 1.17.4.4). Catalysed by vitamin-K-epoxide reductase (warfarin-sensitive): 105574592, 105581545, VKORC1L1 (105593305), VKORC1 (105599496).
- Phylloquinol <=> Phylloquinone. Phylloquinone + NADH + H+ <=> Phylloquinol + NAD+ (R03816, EC 1.6.5.2). Catalysed by NAD(P)H dehydrogenase (quinone): NQO1.
- Phylloquinone <=> Vitamin K1 epoxide. Phylloquinone + Oxidized dithiothreitol + H2O <=> Vitamin K1 epoxide + Dithiothreitol (R03511, EC 1.17.4.4). Catalysed by vitamin-K-epoxide reductase (warfarin-sensitive): 105574592, 105581545, VKORC1L1, VKORC1.
- Phylloquinol <=> Vitamin K1 epoxide. Gla protein + Vitamin K1 epoxide + H2O <=> Gla protein precursor + Phylloquinol + CO2 + Oxygen (R05144, EC 4.1.1.90). Catalysed by vitamin K-dependent gamma-carboxylase: GGCX.
- L-Histidine <=> Histamine. L-Histidine <=> Histamine + CO2 (R01167, EC 4.1.1.22). Catalysed by histidine decarboxylase: HDC (105588221).
- 2-Oxoglutarate <=> Succinyl-CoA. 2-Oxoglutarate + CoA + NAD+ <=> Succinyl-CoA + CO2 + NADH + H+ (R08549, EC 1.2.1.105). Catalysed by 2-oxoglutarate dehydrogenase E1 component: OGDHL (105591451), OGDH (105596902); dihydrolipoyl dehydrogenase: DLD; 2-oxoglutarate dehydrogenase E2 component (dihydrolipoamide succinyltransferase): DLST (105590858).
- L-Glutamate <=> L-Glutamyl 5-phosphate. ATP + L-Glutamate <=> ADP + L-Glutamyl 5-phosphate (R00239, EC 2.7.2.11). Catalysed by delta-1-pyrroline-5-carboxylate synthetase: ALDH18A1 (105581757).
- L-Glutamate <=> N-Acetyl-L-glutamate. Acetyl-CoA + L-Glutamate <=> CoA + N-Acetyl-L-glutamate (R00259, EC 2.3.1.1). Catalysed by N-acetylglutamate synthase: NAGS (105584956).
- Uroporphyrinogen I <=> Coproporphyrinogen I. Uroporphyrinogen I <=> Coproporphyrinogen I + 4 CO2 (R04972, EC 4.1.1.37). Catalysed by uroporphyrinogen decarboxylase: UROD.
- Coproporphyrinogen III <=> Coproporphyrin III. Coproporphyrinogen III + 3 Oxygen <=> Coproporphyrin III + 3 Hydrogen peroxide (R04178, EC 1.3.3.15). Catalysed by protoporphyrinogen/coproporphyrinogen III oxidase: PPOX.
- Heme <=> Biliverdin. Heme + 3 [Reduced NADPH---hemoprotein reductase] + 3 Oxygen <=> Biliverdin + CO + Fe2+ + 3 [Oxidized NADPH---hemoprotein reductase] + 3 H2O (R00311, EC 1.14.14.18). Catalysed by heme oxygenase 1: HMOX1 (105575783); heme oxygenase 2: HMOX2 (105572109).
- Heme <=> Heme O. Heme + H2O + trans,trans-Farnesyl diphosphate <=> Heme O + Diphosphate (R07411, EC 2.5.1.141). Catalysed by heme o synthase: 105581288.
- Heme O <=> Heme A. Heme O + H2O + 2 Acceptor <=> Heme A + 2 Reduced acceptor (R07412, EC 1.17.99.9). Catalysed by heme a synthase: COX15 (105581823).
- 3-Phospho-D-glycerate <=> 3-Phospho-D-glyceroyl phosphate. ATP + 3-Phospho-D-glycerate <=> ADP + 3-Phospho-D-glyceroyl phosphate (R01512, EC 2.7.2.3). Catalysed by phosphoglycerate kinase: PGK2 (105590619), PGK1 (105596147).
- 3-Phospho-D-glycerate <=> 3-Phosphonooxypyruvate. 3-Phospho-D-glycerate + NAD+ <=> 3-Phosphonooxypyruvate + NADH + H+ (R01513, EC 1.1.1.95). Catalysed by D-3-phosphoglycerate dehydrogenase / 2-oxoglutarate reductase: PHGDH (105599581).
- L-Serine <=> Pyruvate. L-Serine <=> Pyruvate + Ammonia (R00220, EC 4.3.1.17, 4.3.1.19). Catalysed by L-serine/L-threonine ammonia-lyase: SDS (105573150), SDSL (105592721).
- L-Serine <=> O-Phospho-L-serine. O-Phospho-L-serine + H2O <=> L-Serine + Orthophosphate (R00582, EC 3.1.3.3). Catalysed by phosphoserine phosphatase: PSPH (105571979).
- O-Phospho-L-serine <=> 3-Phosphonooxypyruvate. O-Phospho-L-serine + 2-Oxoglutarate <=> 3-Phosphonooxypyruvate + L-Glutamate (R04173, EC 2.6.1.52). Catalysed by phosphoserine aminotransferase: PSAT1 (105584213).
- L-Serine <=> L-Cysteine. L-Serine + Hydrogen sulfide <=> L-Cysteine + H2O (R00891, EC 4.2.1.22). Catalysed by cystathionine beta-synthase: CBS (105575589).
- L-Serine <=> L-Cystathionine. L-Serine + L-Homocysteine <=> L-Cystathionine + H2O (R01290, EC 4.2.1.22). Catalysed by cystathionine beta-synthase: CBS.
- L-Cystathionine <=> L-Cysteine. L-Cystathionine + H2O <=> L-Cysteine + Ammonia + 2-Oxobutanoate (R01001, EC 4.4.1.1). Catalysed by cystathionine gamma-lyase: CTH (105595872).
- L-Cystathionine <=> L-Homocysteine. L-Cystathionine + H2O <=> L-Homocysteine + Ammonia + Pyruvate (R01286, EC 4.4.1.13). Catalysed by kynurenine---oxoglutarate transaminase / cysteine-S-conjugate beta-lyase / glutamine---phenylpyruvate transaminase: KYAT1 (105576210), KYAT3 (105593622).
- L-Homocysteine <=> L-Methionine. 5-Methyltetrahydrofolate + L-Homocysteine <=> Tetrahydrofolate + L-Methionine (R00946, EC 2.1.1.13). Catalysed by 5-methyltetrahydrofolate--homocysteine methyltransferase: MTR (105574904).
- 2-Oxo-5-methylthiopentanoic acid <=> Homomethionine. 2-Oxo-5-methylthiopentanoic acid + L-Amino acid <=> Homomethionine + 2-Oxo acid (R08622, EC 2.6.1.-). Catalysed by branched-chain amino acid aminotransferase: BCAT1, BCAT2.
- L-Homocysteine <=> L-Methionine. Betaine + L-Homocysteine <=> N,N-Dimethylglycine + L-Methionine (R02821, EC 2.1.1.5). Catalysed by betaine-homocysteine S-methyltransferase: BHMT (105599167).
- L-Homocysteine <=> L-Methionine. S-Methyl-L-methionine + L-Homocysteine <=> 2 L-Methionine (R11063, EC 2.1.1.10). Catalysed by homocysteine S-methyltransferase: BHMT2 (105599166).
- D-Glycerate <=> 2-Phospho-D-glycerate. D-Glycerate + ATP <=> 2-Phospho-D-glycerate + ADP (R08572, EC 2.7.1.165). Catalysed by glycerate 2-kinase: GLYCTK (105585552).
- 2-Phospho-D-glycerate <=> Phosphoenolpyruvate. 2-Phospho-D-glycerate <=> Phosphoenolpyruvate + H2O (R00658, EC 4.2.1.11). Catalysed by enolase 1/2/3: 105580761, ENO1 (105580906), ENO2 (105583042), ENO3 (105583296); enolase 4: ENO4 (105577941).
- 2-Phospho-D-glycerate <=> 3-Phospho-D-glycerate (R01518, EC 5.4.2.11). Catalysed by 2,3-bisphosphoglycerate-dependent phosphoglycerate mutase: 105578551, PGAM1 (105581932), 105588421, 105589193, PGAM2 (105596916), 105598140, 105599723; bisphosphoglycerate/phosphoglycerate mutase: BPGM (105589610).
- Ammonia <=> L-Glutamine. L-Glutamine + H2O <=> L-Glutamate + Ammonia (R00256, EC 3.5.1.2, 6.3.5.5). Catalysed by glutaminase: GLS (105579956), GLS2 (105587290); carbamoyl-phosphate synthase / aspartate carbamoyltransferase / dihydroorotase: CAD.
- L-Proline <=> (S)-1-Pyrroline-5-carboxylate. L-Proline + NAD+ <=> (S)-1-Pyrroline-5-carboxylate + NADH + H+ (R01248, EC 1.5.1.2). Catalysed by pyrroline-5-carboxylate reductase: PYCR2 (105576935), PYCR3 (105581210), PYCR1 (105588579).
- L-Proline <=> (S)-1-Pyrroline-5-carboxylate. L-Proline + NADP+ <=> (S)-1-Pyrroline-5-carboxylate + NADPH + H+ (R01251, EC 1.5.1.2). Catalysed by pyrroline-5-carboxylate reductase: PYCR2, PYCR3, PYCR1.
- L-Proline <=> (S)-1-Pyrroline-5-carboxylate. L-Proline + Quinone <=> (S)-1-Pyrroline-5-carboxylate + Hydroquinone (R01253, EC 1.5.5.2). Catalysed by proline dehydrogenase: PRODH (105601312).
- ATP + Glycerol <=> ADP + sn-Glycerol 3-phosphate (R00847, EC 2.7.1.30). Catalysed by glycerol kinase: GK (105574578), GK2 (105576829), 105597844.
- ATP + Glycerone <=> ADP + Glycerone phosphate (R01011, EC 2.7.1.29). Catalysed by triose/dihydroxyacetone kinase / FAD-AMP lyase (cyclizing): TKFC (105577598).
- ADP <=> ATP. ATP + H2O <=> ADP + Orthophosphate (R00086, EC 3.6.1.15, 3.6.1.5, 3.6.1.-). Catalysed by adenosinetriphosphatase: ENTPD2 (105580604); apyrase: ENTPD3 (105573869), ENTPD8 (105580636), ENTPD1 (105581766); nucleoside-triphosphatase: NTPCR (105574864).
- ATP + 1-Acylglycerol <=> ADP + 1-Acyl-sn-glycerol 3-phosphate (R02757, EC 2.7.1.94). Catalysed by acylglycerol kinase: AGK (105589676).
- Links 1-Acylglycerol and Glycerol. 1-Acylglycerol + H2O <=> Glycerol + Fatty acid (R01351, EC 3.1.1.23). Catalysed by acylglycerol lipase: MGLL (105585878); abhydrolase domain-containing protein 16A: ABHD16A (105573443).
- Links Glycerol and D-Glyceraldehyde. Glycerol + NAD+ <=> D-Glyceraldehyde + NADH + H+ (R01036, EC 1.1.1.21). Catalysed by aldehyde reductase: 105571953, AKR1B1 (105571956), 105589604, 105589605, 105589607, 105589609.
- Links D-Glyceraldehyde and D-Glycerate. D-Glyceraldehyde + NAD+ + H2O <=> D-Glycerate + NADH + H+ (R01752, EC 1.2.1.3). Catalysed by aldehyde dehydrogenase (NAD+): ALDH2, ALDH1B1, ALDH3A2, ALDH16A1; aldehyde dehydrogenase family 9 member A1: ALDH9A1; aldehyde dehydrogenase family 7 member A1: ALDH7A1.
- Links Glycerol and Triacylglycerol. Glycerol + Fatty acid <=> Triacylglycerol (R01350, EC 3.1.1.34). Catalysed by lipoprotein lipase: LPL (105579258).
- Links Triacylglycerol and 1,2-Diacyl-sn-glycerol. Triacylglycerol + H2O <=> 1,2-Diacyl-sn-glycerol + Fatty acid (R02250, EC 3.1.1.3). Catalysed by bile salt-stimulated lipase: CEL (105594175); patatin-like phospholipase domain-containing protein 3: PNPLA3 (105598304); pancreatic triacylglycerol lipase: PNLIP (105578048); pancreatic lipase-related protein 1: PNLIPRP1 (105577937); pancreatic lipase-related protein 2: PNLIPRP2 (105577938); pancreatic lipase-related protein 3: PNLIPRP3 (105577936); gastric triacylglycerol lipase: LIPF (105587165); patatin-like phospholipase domain-containing protein 2: PNPLA2 (105577222); hepatic triacylglycerol lipase: LIPC (105601095); endothelial lipase: LIPG (105592502).
- 1,2-Diacyl-sn-glycerol <=> Phosphatidate. Phosphatidate + H2O <=> 1,2-Diacyl-sn-glycerol + Orthophosphate (R02239, EC 3.1.3.4). Catalysed by phospholipid phosphatase: PLPP2 (105591665), PLPP3 (105595985), PLPP1 (105597707); phosphatidate phosphatase LPIN: LPIN1 (105578618), LPIN2 (105583958), LPIN3 (105588407); diacylglycerol diphosphate phosphatase / phosphatidate phosphatase: PLPP4 (105577982), PLPP5 (105590793).
- Phosphatidylserine <=> Phosphatidylethanolamine. Phosphatidylserine <=> Phosphatidylethanolamine + CO2 (R02055, EC 4.1.1.65). Catalysed by phosphatidylserine decarboxylase: PISD (105575752).
- Phosphatidylethanolamine <=> Phosphatidate. Phosphatidylethanolamine + H2O <=> Ethanolamine + Phosphatidate (R02051, EC 3.1.4.4). Catalysed by phospholipase D1/2: PLD2 (105583465), PLD1 (105586073); phospholipase D3/4: PLD4 (105596774), PLD3 (105597974).
- Phosphatidate <=> CDP-diacylglycerol. CTP + Phosphatidate <=> Diphosphate + CDP-diacylglycerol (R01799, EC 2.7.7.41). Catalysed by phosphatidate cytidylyltransferase: CDS1 (105576785), CDS2 (105582113).
- Phosphatidylcholine <=> Phosphatidate. Phosphatidylcholine + H2O <=> Phosphatidate + Choline (R01310, EC 3.1.4.4). Catalysed by phospholipase D1/2: PLD2, PLD1; phospholipase D3/4: PLD4, PLD3.
- Phosphatidate <=> 1-Acyl-sn-glycerol 3-phosphate. Phosphatidate + CoA <=> 1-Acyl-sn-glycerol 3-phosphate + Acyl-CoA (R02241, EC 2.3.1.51). Catalysed by lysophosphatidate acyltransferase: AGPAT1 (105574094), AGPAT2 (105580577); lysocardiolipin and lysophospholipid acyltransferase: LCLAT1 (105578415); lysophospholipid acyltransferase 1/2: MBOAT1 (105572600), MBOAT2 (105587546); lysophosphatidic acid acyltransferase / lysophosphatidylinositol acyltransferase: AGPAT3 (105575508), AGPAT4 (105594237); lysophosphatidiate acyltransferase: AGPAT5 (105594201).
- 1,2-Diacyl-sn-glycerol <=> Phosphatidate. ATP + 1,2-Diacyl-sn-glycerol <=> ADP + Phosphatidate (R02240, EC 2.7.1.107). Catalysed by diacylglycerol kinase (ATP): DGKK (105571913), DGKG (105573940), DGKE (105583288), DGKQ (105585504), DGKA (105587318), DGKH (105587814), DGKB (105589572), DGKI (105589636), DGKD (105591642), DGKZ (105592794).
- Links Triacylglycerol and 1,2-Diacyl-sn-glycerol. Triacylglycerol + CoA <=> 1,2-Diacyl-sn-glycerol + Acyl-CoA (R02251, EC 2.3.1.20). Catalysed by diacylglycerol O-acyltransferase 1: DGAT1 (105581243); diacylglycerol O-acyltransferase 2: DGAT2 (105578724); 2-acylglycerol O-acyltransferase 3: MOGAT3 (105593410).
- Phosphatidylcholine <=> (9Z,12Z,15Z)-Octadecatrienoic acid. Phosphatidylcholine + H2O <=> 1-Acyl-sn-glycero-3-phosphocholine + (9Z,12Z,15Z)-Octadecatrienoic acid (R07859, EC 3.1.1.4). Catalysed by secretory phospholipase A2: PLA2G12A (105571426), PLA2G10 (105572203), PLA2G3 (105575741), PLA2G1B (105590935), PLA2G2C (105595050), PLA2G5 (105595052), PLA2G2D (105595053), PLA2G2F (105595054), PLA2G2A (105595055), PLA2G2E (105595056), PLA2G12B (105597315); phospholipase B1, membrane-associated: PLB1 (105578433); cytosolic phospholipase A2: PLA2G4B (105574211), PLA2G4E (105574213), PLA2G4F (105574214), PLA2G4D (105574265), PLA2G4A (105579889), PLA2G4C (105595443); calcium-independent phospholipase A2: PLA2G6 (105575872); HRAS-like suppressor 3: PLAAT3 (105577518), PLAAT2 (105577519).
- Phosphatidylcholine <=> (9Z,12Z,15Z)-Octadecatrienoic acid. Phosphatidylcholine + H2O <=> 2-Acyl-sn-glycero-3-phosphocholine + (9Z,12Z,15Z)-Octadecatrienoic acid (R07860, EC 3.1.1.32). Catalysed by HRAS-like suppressor 3: PLAAT3, PLAAT2.
- Phosphatidylethanolamine <=> 1,2-Diacyl-sn-glycerol. Phosphatidylethanolamine + H2O <=> 1,2-Diacyl-sn-glycerol + Ethanolamine phosphate (R02052, EC 3.1.4.62). Catalysed by sphingomyelin synthase / ceramide phosphoethanolamine synthase / phosphatidylethanolamine phospholipase C: SGMS2 (105571409), SGMS1 (105587181); ceramide phosphoethanolamine synthase / phosphatidylethanolamine phospholipase C: SAMD8 (105597359).
- Phosphatidylethanolamine <=> Phosphatidyl-N-methylethanolamine. S-Adenosyl-L-methionine + Phosphatidylethanolamine <=> S-Adenosyl-L-homocysteine + Phosphatidyl-N-methylethanolamine (R02056, EC 2.1.1.17). Catalysed by phosphatidylethanolamine/phosphatidyl-N-methylethanolamine N-methyltransferase: PEMT (105598196).
- Phosphatidyl-N-methylethanolamine <=> Phosphatidyl-N-dimethylethanolamine. S-Adenosyl-L-methionine + Phosphatidyl-N-methylethanolamine <=> S-Adenosyl-L-homocysteine + Phosphatidyl-N-dimethylethanolamine (R03424, EC 2.1.1.71). Catalysed by phosphatidylethanolamine/phosphatidyl-N-methylethanolamine N-methyltransferase: PEMT.
- Phosphatidyl-N-dimethylethanolamine <=> Phosphatidylcholine. S-Adenosyl-L-methionine + Phosphatidyl-N-dimethylethanolamine <=> S-Adenosyl-L-homocysteine + Phosphatidylcholine (R01320, EC 2.1.1.71). Catalysed by phosphatidylethanolamine/phosphatidyl-N-methylethanolamine N-methyltransferase: PEMT.
- Phosphatidylethanolamine <=> 1,2-Diacyl-sn-glycerol. CDP-ethanolamine + 1,2-Diacyl-sn-glycerol <=> CMP + Phosphatidylethanolamine (R02057, EC 2.7.8.1). Catalysed by ethanolaminephosphotransferase: SELENOI (105578501); choline/ethanolamine phosphotransferase: CEPT1 (105594376).
- Phosphatidylserine <=> Phosphatidylethanolamine. Phosphatidylethanolamine + L-Serine <=> Phosphatidylserine + Ethanolamine (R07376, EC 2.7.8.29). Catalysed by phosphatidylserine synthase 2: PTDSS2 (105577196).
- ADP <=> ATP. ATP + NDP <=> ADP + Nucleoside triphosphate (R00331, EC 2.7.4.6). Catalysed by nucleoside-diphosphate kinase: NME6 (105573644), NME3 (105573756), NME4 (105574495), NME2 (105583259), NME1 (105583261), 105589665, NME7 (105600171); adenylate/nucleoside-diphosphate kinase: AK9 (105581359).
- L-Ornithine <=> L-Glutamate 5-semialdehyde. L-Ornithine + 2-Oxoglutarate <=> L-Glutamate 5-semialdehyde + L-Glutamate (R00667, EC 2.6.1.13). Catalysed by ornithine--oxo-acid transaminase: OAT (105578012).
- L-Glutamate 5-semialdehyde <=> L-Glutamyl 5-phosphate. L-Glutamate 5-semialdehyde + Orthophosphate + NADP+ <=> L-Glutamyl 5-phosphate + NADPH + H+ (R03313, EC 1.2.1.41). Catalysed by delta-1-pyrroline-5-carboxylate synthetase: ALDH18A1.
- L-Ornithine <=> Putrescine. L-Ornithine <=> Putrescine + CO2 (R00670, EC 4.1.1.17). Catalysed by ornithine decarboxylase: 105576456, ODC1 (105578635), 105595100.
- N-Methylputrescine <=> 1-Methylpyrrolinium. N-Methylputrescine + Oxygen + H+ <=> 1-Methylpyrrolinium + Hydrogen peroxide + Ammonia (R04027, EC 1.4.3.21). Catalysed by primary-amine oxidase: AOC3, AOC2.
- S-Adenosylmethioninamine + Putrescine <=> Spermidine. S-Adenosylmethioninamine + Putrescine <=> 5'-Methylthioadenosine + Spermidine (R01920, EC 2.5.1.16). Catalysed by spermidine synthase: SRM (105580872).
- sn-Glycerol 3-phosphate <=> Glycerone phosphate. sn-Glycerol 3-phosphate + NAD+ <=> Glycerone phosphate + NADH + H+ (R00842, EC 1.1.1.8). Catalysed by glycerol-3-phosphate dehydrogenase (NAD+): GPD1L (105575259), GPD1 (105580359).
- sn-Glycerol 3-phosphate <=> Glycerone phosphate. sn-Glycerol 3-phosphate + FAD <=> Glycerone phosphate + FADH2 (R00848, EC 1.1.5.3). Catalysed by glycerol-3-phosphate dehydrogenase: GPD2 (105576003).
- sn-Glycerol 3-phosphate <=> 1-Acyl-sn-glycerol 3-phosphate. sn-Glycerol 3-phosphate + Acyl-CoA <=> 1-Acyl-sn-glycerol 3-phosphate + CoA (R00851, EC 2.3.1.15). Catalysed by glycerol-3-phosphate O-acyltransferase 1/2: GPAM (105577901), GPAT2 (105583725); glycerol-3-phosphate O-acyltransferase 3/4: GPAT3 (105576789), GPAT4 (105595768).
- D-Ribulose 5-phosphate <=> D-Xylulose 5-phosphate (R01529, EC 5.1.3.1). Catalysed by ribulose-phosphate 3-epimerase: RPE (105580133).
- 4-Hydroxy-3-polyprenylbenzoate <=> 3,4-Dihydroxy-5-polyprenylbenzoate. 4-Hydroxy-3-polyprenylbenzoate + 2 Reduced [2Fe-2S] ferredoxin + Oxygen + 2 H+ <=> 3,4-Dihydroxy-5-polyprenylbenzoate + 2 Oxidized [2Fe-2S] ferredoxin + H2O (R08770, EC 1.14.15.45). Catalysed by 4-hydroxy-3-polyprenylbenzoate 5-hydroxylase / 2-methoxy-6-polyprenylphenol 4-hydroxylase: COQ6 (105590840).
- 3,4-Dihydroxy-5-polyprenylbenzoate <=> 3-Methoxy-4-hydroxy-5-polyprenylbenzoate. 3,4-Dihydroxy-5-polyprenylbenzoate + S-Adenosyl-L-methionine <=> 3-Methoxy-4-hydroxy-5-polyprenylbenzoate + S-Adenosyl-L-homocysteine (R08771, EC 2.1.1.114). Catalysed by polyprenyldihydroxybenzoate methyltransferase / 3-demethylubiquinol 3-O-methyltransferase: COQ3 (105588941).
- 3-Methoxy-4-hydroxy-5-polyprenylbenzoate <=> 2-Polyprenyl-6-methoxyphenol. 3-Methoxy-4-hydroxy-5-polyprenylbenzoate <=> 2-Polyprenyl-6-methoxyphenol + CO2 (R08772, EC 4.1.1.130). Catalysed by 4-hydroxy-3-methoxy-5-polyprenylbenzoate decarboxylase: COQ4 (105576231).
- 2-Polyprenyl-6-methoxyphenol <=> 2-Polyprenyl-6-methoxy-1,4-benzoquinone. 2-Polyprenyl-6-methoxyphenol + Oxygen <=> 2-Polyprenyl-6-methoxy-1,4-benzoquinone + H2O (R08773, EC 1.14.13.-). Catalysed by 4-hydroxy-3-polyprenylbenzoate 5-hydroxylase / 2-methoxy-6-polyprenylphenol 4-hydroxylase: COQ6.
- 2-Polyprenyl-6-methoxy-1,4-benzoquinone <=> 2-Polyprenyl-3-methyl-6-methoxy-1,4-benzoquinone. 2-Polyprenyl-6-methoxy-1,4-benzoquinone + S-Adenosyl-L-methionine <=> 2-Polyprenyl-3-methyl-6-methoxy-1,4-benzoquinone + S-Adenosyl-L-homocysteine (R08774). Catalysed by 2-methoxy-6-polyprenyl-1,4-benzoquinol methylase: COQ5.
- 2-Polyprenyl-3-methyl-6-methoxy-1,4-benzoquinone <=> 2-Polyprenyl-3-methyl-5-hydroxy-6-methoxy-1,4-benzoquinone. 2-Polyprenyl-3-methyl-6-methoxy-1,4-benzoquinone + Reduced acceptor + Oxygen <=> 2-Polyprenyl-3-methyl-5-hydroxy-6-methoxy-1,4-benzoquinone + Acceptor + H2O (R08775, EC 1.14.13.-). Catalysed by 3-demethoxyubiquinol 3-hydroxylase: COQ7.
- 2-Polyprenyl-3-methyl-5-hydroxy-6-methoxy-1,4-benzoquinone <=> Ubiquinone. 2-Polyprenyl-3-methyl-5-hydroxy-6-methoxy-1,4-benzoquinone + S-Adenosyl-L-methionine <=> Ubiquinone + S-Adenosyl-L-homocysteine (R08781, EC 2.1.1.64). Catalysed by polyprenyldihydroxybenzoate methyltransferase / 3-demethylubiquinol 3-O-methyltransferase: COQ3.
- 2-Polyprenyl-3-methyl-6-methoxy-1,4-benzoquinone <=> 2-Polyprenyl-3-methyl-5-hydroxy-6-methoxy-1,4-benzoquinone. 2-Polyprenyl-3-methyl-6-methoxy-1,4-benzoquinone + NADH + Oxygen <=> 2-Polyprenyl-3-methyl-5-hydroxy-6-methoxy-1,4-benzoquinone + NAD+ + H2O (R13408, EC 1.14.13.253). Catalysed by 3-demethoxyubiquinone 3-hydroxylase (NADH): COQ7.
- D-Fructose 6-phosphate <=> D-Fructose 1,6-bisphosphate. ATP + D-Fructose 6-phosphate <=> ADP + D-Fructose 1,6-bisphosphate (R00756, EC 2.7.1.11). Catalysed by 6-phosphofructokinase 1: PFKL (105575518), PFKM (105580429), PFKP (105587704).
- D-Fructose 1,6-bisphosphate <=> Glycerone phosphate + D-Glyceraldehyde 3-phosphate (R01068, EC 4.1.2.13). Catalysed by fructose-bisphosphate aldolase, class I: 105586213, ALDOC (105591523), ALDOB (105593018), ALDOA (105598896).
- D-Glyceraldehyde 3-phosphate <=> Glycerone phosphate (R01015, EC 5.3.1.1). Catalysed by triosephosphate isomerase (TIM): 105578681, TPI1 (105583041), 105596136.
- D-Glyceraldehyde 3-phosphate <=> 3-Phospho-D-glyceroyl phosphate. D-Glyceraldehyde 3-phosphate + Orthophosphate + NAD+ <=> 3-Phospho-D-glyceroyl phosphate + NADH + H+ (R01061, EC 1.2.1.12). Catalysed by glyceraldehyde 3-phosphate dehydrogenase (phosphorylating): GAPDH (105583018).
- D-Glyceraldehyde 3-phosphate + D-Fructose 6-phosphate <=> D-Erythrose 4-phosphate + D-Xylulose 5-phosphate. D-Fructose 6-phosphate + D-Glyceraldehyde 3-phosphate <=> D-Erythrose 4-phosphate + D-Xylulose 5-phosphate (R01067, EC 2.2.1.1). Catalysed by transketolase: TKT (105585582), TKTL2 (105597864), TKTL1 (105598712).
- D-Glyceraldehyde 3-phosphate + Sedoheptulose 7-phosphate <=> D-Xylulose 5-phosphate + D-Ribose 5-phosphate. Sedoheptulose 7-phosphate + D-Glyceraldehyde 3-phosphate <=> D-Ribose 5-phosphate + D-Xylulose 5-phosphate (R01641, EC 2.2.1.1). Catalysed by transketolase: TKT, TKTL2, TKTL1.
- D-Ribose 5-phosphate <=> 5-Phospho-alpha-D-ribose 1-diphosphate. ATP + D-Ribose 5-phosphate <=> AMP + 5-Phospho-alpha-D-ribose 1-diphosphate (R01049, EC 2.7.6.1). Catalysed by ribose-phosphate pyrophosphokinase: PRPS1 (105572401), PRPS2 (105574719), PRPS1L1 (105589544).
- D-Ribose 5-phosphate <=> D-Ribulose 5-phosphate (R01056, EC 5.3.1.6). Catalysed by ribose 5-phosphate isomerase A: RPIA (105598832).
- D-Glyceraldehyde 3-phosphate + Sedoheptulose 7-phosphate <=> D-Erythrose 4-phosphate + D-Fructose 6-phosphate. Sedoheptulose 7-phosphate + D-Glyceraldehyde 3-phosphate <=> D-Erythrose 4-phosphate + D-Fructose 6-phosphate (R08575, EC 2.2.1.2). Catalysed by transaldolase: TALDO1 (105577213).
- D-Fructose 6-phosphate <=> D-Fructose 1,6-bisphosphate. D-Fructose 1,6-bisphosphate + H2O <=> D-Fructose 6-phosphate + Orthophosphate (R00762, EC 3.1.3.11). Catalysed by fructose-1,6-bisphosphatase I: FBP1 (105579738), FBP2 (105579741).
- L-2-Aminoadipate <=> 2-Oxoadipate. L-2-Aminoadipate + 2-Oxoglutarate <=> 2-Oxoadipate + L-Glutamate (R01939, EC 2.6.1.39). Catalysed by kynurenine/2-aminoadipate aminotransferase: AADAT (105597812).
- 2-Oxoadipate <=> Glutaryl-CoA. 2-Oxoadipate + CoA + NAD+ <=> Glutaryl-CoA + CO2 + NADH + H+ (R01933, EC 1.2.1.-). Catalysed by dihydrolipoyl dehydrogenase: DLD; 2-oxoglutarate dehydrogenase E2 component (dihydrolipoamide succinyltransferase): DLST; 2-oxoadipate dehydrogenase E1 component: DHTKD1 (105597390).
- Glutaryl-CoA <=> Crotonoyl-CoA. Glutaryl-CoA + Electron-transferring flavoprotein <=> Crotonoyl-CoA + Reduced electron-transferring flavoprotein + CO2 (R02488, EC 1.3.8.6). Catalysed by glutaryl-CoA dehydrogenase: GCDH (105601545).
- L-2-Aminoadipate 6-semialdehyde <=> N6-(L-1,3-Dicarboxypropyl)-L-lysine. N6-(L-1,3-Dicarboxypropyl)-L-lysine + NAD+ + H2O <=> L-Glutamate + L-2-Aminoadipate 6-semialdehyde + NADH + H+ (R02313, EC 1.5.1.9). Catalysed by alpha-aminoadipic semialdehyde synthase: AASS (105598498).
